# Fatty acid metabolism - Clostridium pasteurianum DSM 525 = ATCC 6013
KEGG pathway cpat01212
Organism: Clostridium pasteurianum DSM 525 = ATCC 6013 (Prokaryotes > Bacteria > Clostridia > Clostridium)
The steps and any description are KEGG's general ones. This genome's genes are matched to them by orthology.
Class: Pathway map

Fatty acid biosynthesis, elongation (module M00083, complete in this genome):
1) Acetyl-[acyl-carrier protein] + Malonyl-[acyl-carrier protein] => Acetoacetyl-[acp]. Acetyl-[acyl-carrier protein] + Malonyl-[acyl-carrier protein] <=> Acetoacetyl-[acp] + CO2 + Acyl-carrier protein (R04355, EC 2.3.1.179). Catalysed by 3-oxoacyl-[acyl-carrier-protein] synthase II: fabF (CLPA_c39590).
2) Acetoacetyl-[acp] => (3R)-3-Hydroxybutanoyl-[acyl-carrier protein]. (3R)-3-Hydroxybutanoyl-[acyl-carrier protein] + NADP+ <=> Acetoacetyl-[acp] + NADPH + H+ (R04533, EC 1.1.1.100). Catalysed by 3-oxoacyl-[acyl-carrier protein] reductase: fabG1 (CLPA_c09330), fabG3 (CLPA_c26590), fabG4 (CLPA_c39600).
3) (3R)-3-Hydroxybutanoyl-[acyl-carrier protein] => But-2-enoyl-[acyl-carrier protein]. (3R)-3-Hydroxybutanoyl-[acyl-carrier protein] <=> But-2-enoyl-[acyl-carrier protein] + H2O (R04428, EC 4.2.1.59). Catalysed by 3-hydroxyacyl-[acyl-carrier-protein] dehydratase: fabZ (CLPA_c39570).
4) But-2-enoyl-[acyl-carrier protein] => Butyryl-[acp]. Butyryl-[acp] + NAD+ <=> But-2-enoyl-[acyl-carrier protein] + NADH + H+ (R04429, EC 1.3.1.9). Catalysed by enoyl-[acyl-carrier protein] reductase / trans-2-enoyl-CoA reductase (NAD+): ccel (CLPA_c16150); enoyl-[acyl-carrier protein] reductase II: CLPA_c39620.
5) Butyryl-[acp] + Malonyl-[acyl-carrier protein] => 3-Oxohexanoyl-[acp]. Butyryl-[acp] + Malonyl-[acyl-carrier protein] <=> 3-Oxohexanoyl-[acp] + CO2 + Acyl-carrier protein (R04952, EC 2.3.1.179). Catalysed by 3-oxoacyl-[acyl-carrier-protein] synthase II: fabF.
6) 3-Oxohexanoyl-[acp] => (3R)-3-Hydroxyhexanoyl-[acyl-carrier protein]. (3R)-3-Hydroxyhexanoyl-[acyl-carrier protein] + NADP+ <=> 3-Oxohexanoyl-[acp] + NADPH + H+ (R04953, EC 1.1.1.100). Catalysed by 3-oxoacyl-[acyl-carrier protein] reductase: fabG1, fabG3, fabG4.
7) (3R)-3-Hydroxyhexanoyl-[acyl-carrier protein] => trans-Hex-2-enoyl-[acp]. (3R)-3-Hydroxyhexanoyl-[acyl-carrier protein] <=> trans-Hex-2-enoyl-[acp] + H2O (R04954, EC 4.2.1.59). Catalysed by 3-hydroxyacyl-[acyl-carrier-protein] dehydratase: fabZ.
8) trans-Hex-2-enoyl-[acp] => Hexanoyl-[acp]. Hexanoyl-[acp] + NAD+ <=> trans-Hex-2-enoyl-[acp] + NADH + H+ (R04955, EC 1.3.1.9). Catalysed by enoyl-[acyl-carrier protein] reductase / trans-2-enoyl-CoA reductase (NAD+): ccel; enoyl-[acyl-carrier protein] reductase II: CLPA_c39620.
9) Hexanoyl-[acp] + Malonyl-[acyl-carrier protein] => 3-Oxooctanoyl-[acp]. Hexanoyl-[acp] + Malonyl-[acyl-carrier protein] <=> 3-Oxooctanoyl-[acp] + CO2 + Acyl-carrier protein (R04957, EC 2.3.1.179). Catalysed by 3-oxoacyl-[acyl-carrier-protein] synthase II: fabF.
10) 3-Oxooctanoyl-[acp] => (3R)-3-Hydroxyoctanoyl-[acyl-carrier protein]. (3R)-3-Hydroxyoctanoyl-[acyl-carrier protein] + NADP+ <=> 3-Oxooctanoyl-[acp] + NADPH + H+ (R04536, EC 1.1.1.100). Catalysed by 3-oxoacyl-[acyl-carrier protein] reductase: fabG1, fabG3, fabG4.
11) (3R)-3-Hydroxyoctanoyl-[acyl-carrier protein] => trans-Oct-2-enoyl-[acp]. (3R)-3-Hydroxyoctanoyl-[acyl-carrier protein] <=> trans-Oct-2-enoyl-[acp] + H2O (R04537, EC 4.2.1.59). Catalysed by 3-hydroxyacyl-[acyl-carrier-protein] dehydratase: fabZ.
12) trans-Oct-2-enoyl-[acp] => Octanoyl-[acp]. Octanoyl-[acp] + NAD+ <=> trans-Oct-2-enoyl-[acp] + NADH + H+ (R04958, EC 1.3.1.9). Catalysed by enoyl-[acyl-carrier protein] reductase / trans-2-enoyl-CoA reductase (NAD+): ccel; enoyl-[acyl-carrier protein] reductase II: CLPA_c39620.
13) Octanoyl-[acp] + Malonyl-[acyl-carrier protein] => 3-Oxodecanoyl-[acp]. Octanoyl-[acp] + Malonyl-[acyl-carrier protein] <=> 3-Oxodecanoyl-[acp] + CO2 + Acyl-carrier protein (R04960, EC 2.3.1.179). Catalysed by 3-oxoacyl-[acyl-carrier-protein] synthase II: fabF.
14) 3-Oxodecanoyl-[acp] => (3R)-3-Hydroxydecanoyl-[acyl-carrier protein]. (3R)-3-Hydroxydecanoyl-[acyl-carrier protein] + NADP+ <=> 3-Oxodecanoyl-[acp] + NADPH (R04534, EC 1.1.1.100). Catalysed by 3-oxoacyl-[acyl-carrier protein] reductase: fabG1, fabG3, fabG4.
15) (3R)-3-Hydroxydecanoyl-[acyl-carrier protein] => trans-Dec-2-enoyl-[acp]. (3R)-3-Hydroxydecanoyl-[acyl-carrier protein] <=> trans-Dec-2-enoyl-[acp] + H2O (R04535, EC 4.2.1.59). Catalysed by 3-hydroxyacyl-[acyl-carrier-protein] dehydratase: fabZ.
16) trans-Dec-2-enoyl-[acp] => Decanoyl-[acp]. Decanoyl-[acp] + NAD+ <=> trans-Dec-2-enoyl-[acp] + NADH + H+ (R04961, EC 1.3.1.9). Catalysed by enoyl-[acyl-carrier protein] reductase / trans-2-enoyl-CoA reductase (NAD+): ccel; enoyl-[acyl-carrier protein] reductase II: CLPA_c39620.
17) Decanoyl-[acp] + Malonyl-[acyl-carrier protein] => 3-Oxododecanoyl-[acp]. Decanoyl-[acp] + Malonyl-[acyl-carrier protein] <=> 3-Oxododecanoyl-[acp] + CO2 + Acyl-carrier protein (R04963, EC 2.3.1.179). Catalysed by 3-oxoacyl-[acyl-carrier-protein] synthase II: fabF.
18) 3-Oxododecanoyl-[acp] => (3R)-3-Hydroxydodecanoyl-[acyl-carrier protein]. (3R)-3-Hydroxydodecanoyl-[acyl-carrier protein] + NADP+ <=> 3-Oxododecanoyl-[acp] + NADPH + H+ (R04964, EC 1.1.1.100). Catalysed by 3-oxoacyl-[acyl-carrier protein] reductase: fabG1, fabG3, fabG4.
19) (3R)-3-Hydroxydodecanoyl-[acyl-carrier protein] => trans-Dodec-2-enoyl-[acp]. (3R)-3-Hydroxydodecanoyl-[acyl-carrier protein] <=> trans-Dodec-2-enoyl-[acp] + H2O (R04965, EC 4.2.1.59). Catalysed by 3-hydroxyacyl-[acyl-carrier-protein] dehydratase: fabZ.
20) trans-Dodec-2-enoyl-[acp] => Dodecanoyl-[acyl-carrier protein]. Dodecanoyl-[acyl-carrier protein] + NAD+ <=> trans-Dodec-2-enoyl-[acp] + NADH + H+ (R04724, EC 1.3.1.9). Catalysed by enoyl-[acyl-carrier protein] reductase / trans-2-enoyl-CoA reductase (NAD+): ccel; enoyl-[acyl-carrier protein] reductase II: CLPA_c39620.
21) Dodecanoyl-[acyl-carrier protein] + Malonyl-[acyl-carrier protein] => 3-Oxotetradecanoyl-[acp]. Dodecanoyl-[acyl-carrier protein] + Malonyl-[acyl-carrier protein] <=> 3-Oxotetradecanoyl-[acp] + CO2 + Acyl-carrier protein (R04726, EC 2.3.1.179). Catalysed by 3-oxoacyl-[acyl-carrier-protein] synthase II: fabF.
22) 3-Oxotetradecanoyl-[acp] => (3R)-3-Hydroxytetradecanoyl-[acyl-carrier protein]. (3R)-3-Hydroxytetradecanoyl-[acyl-carrier protein] + NADP+ <=> 3-Oxotetradecanoyl-[acp] + NADPH + H+ (R04566, EC 1.1.1.100). Catalysed by 3-oxoacyl-[acyl-carrier protein] reductase: fabG1, fabG3, fabG4.
23) (3R)-3-Hydroxytetradecanoyl-[acyl-carrier protein] => trans-Tetradec-2-enoyl-[acp]. (3R)-3-Hydroxytetradecanoyl-[acyl-carrier protein] <=> trans-Tetradec-2-enoyl-[acp] + H2O (R04568, EC 4.2.1.59). Catalysed by 3-hydroxyacyl-[acyl-carrier-protein] dehydratase: fabZ.
24) trans-Tetradec-2-enoyl-[acp] => Tetradecanoyl-[acp]. Tetradecanoyl-[acp] + NAD+ <=> trans-Tetradec-2-enoyl-[acp] + NADH + H+ (R04966, EC 1.3.1.9). Catalysed by enoyl-[acyl-carrier protein] reductase / trans-2-enoyl-CoA reductase (NAD+): ccel; enoyl-[acyl-carrier protein] reductase II: CLPA_c39620.
25) Tetradecanoyl-[acp] + Malonyl-[acyl-carrier protein] => 3-Oxohexadecanoyl-[acp]. Tetradecanoyl-[acp] + Malonyl-[acyl-carrier protein] <=> 3-Oxohexadecanoyl-[acp] + CO2 + Acyl-carrier protein (R04968, EC 2.3.1.179). Catalysed by 3-oxoacyl-[acyl-carrier-protein] synthase II: fabF.
26) 3-Oxohexadecanoyl-[acp] => (3R)-3-Hydroxypalmitoyl-[acyl-carrier protein]. (3R)-3-Hydroxypalmitoyl-[acyl-carrier protein] + NADP+ <=> 3-Oxohexadecanoyl-[acp] + NADPH + H+ (R04543, EC 1.1.1.100). Catalysed by 3-oxoacyl-[acyl-carrier protein] reductase: fabG1, fabG3, fabG4.
27) (3R)-3-Hydroxypalmitoyl-[acyl-carrier protein] => trans-Hexadec-2-enoyl-[acp]. (3R)-3-Hydroxypalmitoyl-[acyl-carrier protein] <=> trans-Hexadec-2-enoyl-[acp] + H2O (R04544, EC 4.2.1.59). Catalysed by 3-hydroxyacyl-[acyl-carrier-protein] dehydratase: fabZ.
28) trans-Hexadec-2-enoyl-[acp] => Hexadecanoyl-[acp]. Hexadecanoyl-[acp] + NAD+ <=> trans-Hexadec-2-enoyl-[acp] + NADH + H+ (R04969, EC 1.3.1.9). Catalysed by enoyl-[acyl-carrier protein] reductase / trans-2-enoyl-CoA reductase (NAD+): ccel; enoyl-[acyl-carrier protein] reductase II: CLPA_c39620.

Fatty acid biosynthesis, initiation (module M00082, complete in this genome):
1) Acetyl-CoA => Malonyl-CoA. ATP + Acetyl-CoA + HCO3- <=> ADP + Orthophosphate + Malonyl-CoA (R00742, EC 6.4.1.2). Catalysed by acetyl-CoA carboxylase, biotin carboxylase subunit: accC1 (CLPA_c39560); acetyl-CoA carboxylase carboxyl transferase subunit alpha: accA (CLPA_c39540); acetyl-CoA carboxylase carboxyl transferase subunit beta: accD (CLPA_c39550); acetyl-CoA carboxylase biotin carboxyl carrier protein: CLPA_c39580.
2) Malonyl-CoA => Malonyl-[acyl-carrier protein]. Malonyl-CoA + Acyl-carrier protein <=> CoA + Malonyl-[acyl-carrier protein] (R01626, EC 2.3.1.39). Catalysed by [acyl-carrier-protein] S-malonyltransferase: fabD (CLPA_c39610).
3) From the substrate of step 1: Acetyl-CoA => Acetyl-[acyl-carrier protein]. Reaction R01624. No gene is listed for this step.
4) Acetyl-[acyl-carrier protein] + Malonyl-[acyl-carrier protein] => Acetoacetyl-[acp]. Reaction R04355 (fabF), as in step 1 of module M00083.
* Alternative to steps 3-4: Acetyl-CoA + Malonyl-[acyl-carrier protein] => Acetoacetyl-[acp]. Acetyl-CoA + Malonyl-[acyl-carrier protein] <=> Acetoacetyl-[acp] + CoA + CO2 (R10707, EC 2.3.1.180). Catalysed by 3-oxoacyl-[acyl-carrier-protein] synthase III: fabH (CLPA_c39630).

Further reactions:
* Hexanoyl-CoA => trans-Hex-2-enoyl-CoA. Hexanoyl-CoA + FAD <=> trans-Hex-2-enoyl-CoA + FADH2 (R04751, EC 1.3.8.1). Catalysed by butyryl-CoA dehydrogenase: bcd2 (CLPA_c11000), bcd3 (CLPA_c28620).
* 3-Oxohexanoyl-CoA <=> Butanoyl-CoA + Acetyl-CoA. Acetyl-CoA + Butanoyl-CoA <=> CoA + 3-Oxohexanoyl-CoA (R01177, EC 2.3.1.9). Catalysed by acetyl-CoA C-acetyltransferase: thlA1 (CLPA_c08620), thlA2 (CLPA_c35710).
* Butanoyl-CoA <=> Crotonoyl-CoA. Butanoyl-CoA + FAD <=> FADH2 + Crotonoyl-CoA (R01175, EC 1.3.8.1). Catalysed by butyryl-CoA dehydrogenase: bcd2, bcd3.
* Acetoacetyl-CoA <=> Acetyl-CoA. 2 Acetyl-CoA <=> CoA + Acetoacetyl-CoA (R00238, EC 2.3.1.9). Catalysed by acetyl-CoA C-acetyltransferase: thlA1, thlA2.
* Hexadecanoyl-[acp] => 3-Oxostearoyl-[acp]. Hexadecanoyl-[acp] + Malonyl-[acyl-carrier protein] <=> 3-Oxostearoyl-[acp] + Acyl-carrier protein + CO2 (R07762, EC 2.3.1.179). Catalysed by 3-oxoacyl-[acyl-carrier-protein] synthase II: fabF.
* 3-Oxostearoyl-[acp] => (3R)-3-Hydroxyoctadecanoyl-[acyl-carrier protein]. 3-Oxostearoyl-[acp] + NADPH + H+ <=> (3R)-3-Hydroxyoctadecanoyl-[acyl-carrier protein] + NADP+ (R07763, EC 1.1.1.100). Catalysed by 3-oxoacyl-[acyl-carrier protein] reductase: fabG1, fabG3, fabG4.
* (3R)-3-Hydroxyoctadecanoyl-[acyl-carrier protein] => (2E)-Octadecenoyl-[acp]. (3R)-3-Hydroxyoctadecanoyl-[acyl-carrier protein] <=> (2E)-Octadecenoyl-[acp] + H2O (R07764, EC 2.3.1.-, 4.2.1.-). Catalysed by 3-hydroxyacyl-[acyl-carrier-protein] dehydratase: fabZ.
* (2E)-Octadecenoyl-[acp] => Octadecanoyl-[acyl-carrier protein]. (2E)-Octadecenoyl-[acp] + NADH + H+ <=> Octadecanoyl-[acyl-carrier protein] + NAD+ (R07765, EC 1.3.1.9). Catalysed by enoyl-[acyl-carrier protein] reductase II: CLPA_c39620.

Modules complete in this genome:
* Fatty acid biosynthesis, initiation (M00082)
* Fatty acid biosynthesis, elongation (M00083)
